A KEGG organism pathway
Organism: Brucella sp. JSBI001 (Prokaryotes > Bacteria > Alphaproteobacteria > Brucella)
The steps and any description are KEGG's general ones. This genome's genes are matched to them by orthology.
Only part of this genome's gene assignments is listed here.

[Reactions]
* UDP-N-acetyl-alpha-D-glucosamine => UDP-N-acetyl-3-(1-carboxyvinyl)-D-glucosamine. Phosphoenolpyruvate + UDP-N-acetyl-alpha-D-glucosamine <=> UDP-N-acetyl-3-(1-carboxyvinyl)-D-glucosamine + Orthophosphate (R00660, EC 2.5.1.7). Catalysed by UDP-N-acetylglucosamine 1-carboxyvinyltransferase: murA (LJ361_07935).
* UDP-N-acetyl-3-(1-carboxyvinyl)-D-glucosamine => UDP-N-acetylmuramate. UDP-N-acetylmuramate + NAD+ <=> UDP-N-acetyl-3-(1-carboxyvinyl)-D-glucosamine + NADH + H+ (R03191, EC 1.3.1.98). Catalysed by UDP-N-acetylmuramate dehydrogenase: murB (LJ361_17575).
* UDP-N-acetylmuramate => UDP-N-acetylmuramoyl-L-alanine. ATP + UDP-N-acetylmuramate + L-Alanine <=> ADP + Orthophosphate + UDP-N-acetylmuramoyl-L-alanine (R03193, EC 6.3.2.8). Catalysed by UDP-N-acetylmuramate--alanine ligase: murC (LJ361_17580).
* UDP-N-acetylmuramoyl-L-alanine => UDP-N-acetylmuramoyl-L-alanyl-D-glutamate. ATP + UDP-N-acetylmuramoyl-L-alanine + D-Glutamate <=> ADP + Orthophosphate + UDP-N-acetylmuramoyl-L-alanyl-D-glutamate (R02783, EC 6.3.2.9). Catalysed by UDP-N-acetylmuramoylalanine--D-glutamate ligase: murD (LJ361_17595).
* UDPMurNAc(oyl-L-Ala-D-gamma-Glu-L-Lys-D-Ala-D-Ala) + di-trans,poly-cis-Undecaprenyl phosphate => MurAc(oyl-L-Ala-D-gamma-Glu-L-Lys-D-Ala-D-Ala)-diphospho-undecaprenol. UDPMurNAc(oyl-L-Ala-D-gamma-Glu-L-Lys-D-Ala-D-Ala) + di-trans,poly-cis-Undecaprenyl phosphate <=> UMP + MurAc(oyl-L-Ala-D-gamma-Glu-L-Lys-D-Ala-D-Ala)-diphospho-undecaprenol (R05629, EC 2.7.8.13). Catalysed by phospho-N-acetylmuramoyl-pentapeptide-transferase: mraY (LJ361_17600).
* MurAc(oyl-L-Ala-D-gamma-Glu-L-Lys-D-Ala-D-Ala)-diphospho-undecaprenol => Undecaprenyl-diphospho-N-acetylmuramoyl-(N-acetylglucosamine)-L-alanyl-gamma-D-glutamyl-L-lysyl-D-alanyl-D-alanine. MurAc(oyl-L-Ala-D-gamma-Glu-L-Lys-D-Ala-D-Ala)-diphospho-undecaprenol + UDP-N-acetyl-alpha-D-glucosamine <=> Undecaprenyl-diphospho-N-acetylmuramoyl-(N-acetylglucosamine)-L-alanyl-gamma-D-glutamyl-L-lysyl-D-alanyl-D-alanine + UDP (R05662, EC 2.4.1.227). Catalysed by UDP-N-acetylglucosamine--N-acetylmuramyl-(pentapeptide) pyrophosphoryl-undecaprenol N-acetylglucosamine transferase: murG (LJ361_17585).
* UDP-N-acetylmuramoyl-L-alanyl-D-glutamate => UDP-N-acetylmuramoyl-L-alanyl-gamma-D-glutamyl-meso-2,6-diaminopimelate. ATP + UDP-N-acetylmuramoyl-L-alanyl-D-glutamate + meso-2,6-Diaminoheptanedioate <=> ADP + Orthophosphate + UDP-N-acetylmuramoyl-L-alanyl-gamma-D-glutamyl-meso-2,6-diaminopimelate (R02788, EC 6.3.2.13). Catalysed by UDP-N-acetylmuramoyl-L-alanyl-D-glutamate--2,6-diaminopimelate ligase: LJ361_17610.
* UDP-N-acetylmuramoyl-L-alanyl-D-glutamyl-6-carboxy-L-lysyl-D-alanyl-D-alanine + di-trans,poly-cis-Undecaprenyl phosphate => Undecaprenyl-diphospho-N-acetylmuramoyl-L-alanyl-D-glutamyl-meso-2,6-diaminopimeloyl-D-alanyl-D-alanine. UDP-N-acetylmuramoyl-L-alanyl-D-glutamyl-6-carboxy-L-lysyl-D-alanyl-D-alanine + di-trans,poly-cis-Undecaprenyl phosphate <=> UMP + Undecaprenyl-diphospho-N-acetylmuramoyl-L-alanyl-D-glutamyl-meso-2,6-diaminopimeloyl-D-alanyl-D-alanine (R05630, EC 2.7.8.13). Catalysed by phospho-N-acetylmuramoyl-pentapeptide-transferase: mraY.
* Undecaprenyl-diphospho-N-acetylmuramoyl-L-alanyl-D-glutamyl-meso-2,6-diaminopimeloyl-D-alanyl-D-alanine => Undecaprenyl-diphospho-N-acetylmuramoyl-(N-acetylglucosamine)-L-alanyl-D-glutamyl-meso-2,6-diaminopimeloyl-D-alanyl-D-alanine. Undecaprenyl-diphospho-N-acetylmuramoyl-L-alanyl-D-glutamyl-meso-2,6-diaminopimeloyl-D-alanyl-D-alanine + UDP-N-acetyl-alpha-D-glucosamine <=> Undecaprenyl-diphospho-N-acetylmuramoyl-(N-acetylglucosamine)-L-alanyl-D-glutamyl-meso-2,6-diaminopimeloyl-D-alanyl-D-alanine + UDP (R05032, EC 2.4.1.227). Catalysed by UDP-N-acetylglucosamine--N-acetylmuramyl-(pentapeptide) pyrophosphoryl-undecaprenol N-acetylglucosamine transferase: murG.
* UDP-N-acetyl-3-(1-carboxyvinyl)-D-glucosamine => UDP-N-acetylmuramate. UDP-N-acetylmuramate + NADP+ <=> UDP-N-acetyl-3-(1-carboxyvinyl)-D-glucosamine + NADPH + H+ (R03192, EC 1.3.1.98). Catalysed by UDP-N-acetylmuramate dehydrogenase: murB.

[Other genes on the map]
* LJ361_17615: penicillin-binding protein 2 [K03587; EC 3.4.16.4]
* ftsW (LJ361_17590): peptidoglycan glycosyltransferase [K03588; EC 2.4.99.28]
* mtgA (LJ361_20960): peptidoglycan glycosyltransferase [K03814; EC 2.4.99.28]
* LJ361_05365: penicillin-binding protein 1A [K05366; EC 2.4.99.28, 3.4.16.4]
* pbpC (LJ361_06965): penicillin-binding protein 1C [K05367; EC 2.4.99.28]

This pathway is Peptidoglycan biosynthesis - Brucella sp. JSBI001.
KEGG pathway bruc00550
Class: Metabolism > Glycan biosynthesis and metabolism
